One subsystem of HepG2_ecModel_protConstrained (SysBioChalmers/EnzymeConstrained_humanModels), a genome-scale metabolic model of an organism or community that the file does not name: 15144 reactions and 1271 genes (part 34 of 68).
The model file names no subsystems; reactions are grouped by the subsystem or pathway that their identifiers have in BiGG, VMH, KEGG or MetaCyc, so a group may be only a fragment of its pathway.

reaction | equation | compartment | EC | gene rule | PMID
(No1) | 1.87688e-05 prot_P09110 [extracellular] + pmet_HMR_6435 [mitochondria] → 5-carboxy-alpha-chromanol [mitochondria] + acetyl-CoA [mitochondria] + AMP [mitochondria] + H2O2 [mitochondria] + NADH [mitochondria] + PPi [mitochondria] | several | - | - | -
(No2) | 1.52877e-07 prot_Q99714 [extracellular] + pmet_HMR_6435 [mitochondria] → 5-carboxy-alpha-chromanol [mitochondria] + acetyl-CoA [mitochondria] + AMP [mitochondria] + H2O2 [mitochondria] + NADH [mitochondria] + PPi [mitochondria] | several | - | - | -
(No3) | 2.38368e-06 prot_P40939 [extracellular] + pmet_HMR_6435 [mitochondria] → 5-carboxy-alpha-chromanol [mitochondria] + acetyl-CoA [mitochondria] + AMP [mitochondria] + H2O2 [mitochondria] + NADH [mitochondria] + PPi [mitochondria] | several | - | - | -
(No4) | 12.8601 prot_O15254 [extracellular] + pmet_HMR_6435 [mitochondria] → 5-carboxy-alpha-chromanol [mitochondria] + acetyl-CoA [mitochondria] + AMP [mitochondria] + H2O2 [mitochondria] + NADH [mitochondria] + PPi [mitochondria] | several | - | - | -
(No5) | 8.41751e-07 prot_O00154 [extracellular] + pmet_HMR_6435 [mitochondria] → 5-carboxy-alpha-chromanol [mitochondria] + acetyl-CoA [mitochondria] + AMP [mitochondria] + H2O2 [mitochondria] + NADH [mitochondria] + PPi [mitochondria] | several | - | - | -
(No6) | 1.59642e-07 prot_O14734 [extracellular] + pmet_HMR_6435 [mitochondria] → 5-carboxy-alpha-chromanol [mitochondria] + acetyl-CoA [mitochondria] + AMP [mitochondria] + H2O2 [mitochondria] + NADH [mitochondria] + PPi [mitochondria] | several | - | - | -
(No7) | 6.40937e-05 prot_Q16698 [extracellular] + pmet_HMR_6435 [mitochondria] → 5-carboxy-alpha-chromanol [mitochondria] + acetyl-CoA [mitochondria] + AMP [mitochondria] + H2O2 [mitochondria] + NADH [mitochondria] + PPi [mitochondria] | several | - | - | -
(No9) | 4.90167e-08 prot_P30084 [extracellular] + pmet_HMR_6435 [mitochondria] → 5-carboxy-alpha-chromanol [mitochondria] + acetyl-CoA [mitochondria] + AMP [mitochondria] + H2O2 [mitochondria] + NADH [mitochondria] + PPi [mitochondria] | several | - | - | -
(No11) | 1.41723e-06 prot_P51659 [extracellular] + pmet_HMR_6435 [mitochondria] → 5-carboxy-alpha-chromanol [mitochondria] + acetyl-CoA [mitochondria] + AMP [mitochondria] + H2O2 [mitochondria] + NADH [mitochondria] + PPi [mitochondria] | several | - | - | -
(No12) | 1.87688e-05 prot_P55084 [extracellular] + pmet_HMR_6435 [mitochondria] → 5-carboxy-alpha-chromanol [mitochondria] + acetyl-CoA [mitochondria] + AMP [mitochondria] + H2O2 [mitochondria] + NADH [mitochondria] + PPi [mitochondria] | several | - | - | -
(No13) | 1.52877e-07 prot_Q16836 [extracellular] + pmet_HMR_6435 [mitochondria] → 5-carboxy-alpha-chromanol [mitochondria] + acetyl-CoA [mitochondria] + AMP [mitochondria] + H2O2 [mitochondria] + NADH [mitochondria] + PPi [mitochondria] | several | - | - | -
(No14) | 0.00957854 prot_O14975 [extracellular] + pmet_HMR_6435 [mitochondria] → 5-carboxy-alpha-chromanol [mitochondria] + acetyl-CoA [mitochondria] + AMP [mitochondria] + H2O2 [mitochondria] + NADH [mitochondria] + PPi [mitochondria] | several | - | - | -
(No15) | 4.62963e-05 prot_Q5K4L6 [extracellular] + pmet_HMR_6435 [mitochondria] → 5-carboxy-alpha-chromanol [mitochondria] + acetyl-CoA [mitochondria] + AMP [mitochondria] + H2O2 [mitochondria] + NADH [mitochondria] + PPi [mitochondria] | several | - | - | -
(No17) | 12.8601 prot_Q15067 [extracellular] + pmet_HMR_6435 [mitochondria] → 5-carboxy-alpha-chromanol [mitochondria] + acetyl-CoA [mitochondria] + AMP [mitochondria] + H2O2 [mitochondria] + NADH [mitochondria] + PPi [mitochondria] | several | - | - | -
(No18) | 4.62963e-05 prot_Q96CM8 [extracellular] + pmet_HMR_6435 [mitochondria] → 5-carboxy-alpha-chromanol [mitochondria] + acetyl-CoA [mitochondria] + AMP [mitochondria] + H2O2 [mitochondria] + NADH [mitochondria] + PPi [mitochondria] | several | - | - | -
(No19) | 4.62963e-05 prot_Q6P1M0 [extracellular] + pmet_HMR_6435 [mitochondria] → 5-carboxy-alpha-chromanol [mitochondria] + acetyl-CoA [mitochondria] + AMP [mitochondria] + H2O2 [mitochondria] + NADH [mitochondria] + PPi [mitochondria] | several | - | - | -
(No20) | 1.87688e-05 prot_P42765 [extracellular] + pmet_HMR_6435 [mitochondria] → 5-carboxy-alpha-chromanol [mitochondria] + acetyl-CoA [mitochondria] + AMP [mitochondria] + H2O2 [mitochondria] + NADH [mitochondria] + PPi [mitochondria] | several | - | - | -
(No21) | 1.0175e-05 prot_P42126 [extracellular] + pmet_HMR_6435 [mitochondria] → 5-carboxy-alpha-chromanol [mitochondria] + acetyl-CoA [mitochondria] + AMP [mitochondria] + H2O2 [mitochondria] + NADH [mitochondria] + PPi [mitochondria] | several | - | - | -
(No22) | 4.62963e-05 prot_Q4G176 [extracellular] + pmet_HMR_6435 [mitochondria] → 5-carboxy-alpha-chromanol [mitochondria] + acetyl-CoA [mitochondria] + AMP [mitochondria] + H2O2 [mitochondria] + NADH [mitochondria] + PPi [mitochondria] | several | - | - | -
(No23) | 8.41751e-07 prot_Q86TX2 [extracellular] + pmet_HMR_6435 [mitochondria] → 5-carboxy-alpha-chromanol [mitochondria] + acetyl-CoA [mitochondria] + AMP [mitochondria] + H2O2 [mitochondria] + NADH [mitochondria] + PPi [mitochondria] | several | - | - | -
(No24) | 1.0175e-05 prot_O75521 [extracellular] + pmet_HMR_6435 [mitochondria] → 5-carboxy-alpha-chromanol [mitochondria] + acetyl-CoA [mitochondria] + AMP [mitochondria] + H2O2 [mitochondria] + NADH [mitochondria] + PPi [mitochondria] | several | - | - | -
(No25) | 4.56121e-06 prot_Q9UHK6 [extracellular] + pmet_HMR_6435 [mitochondria] → 5-carboxy-alpha-chromanol [mitochondria] + acetyl-CoA [mitochondria] + AMP [mitochondria] + H2O2 [mitochondria] + NADH [mitochondria] + PPi [mitochondria] | several | - | - | -
(No26) | 6.40937e-05 prot_Q9NUI1 [extracellular] + pmet_HMR_6435 [mitochondria] → 5-carboxy-alpha-chromanol [mitochondria] + acetyl-CoA [mitochondria] + AMP [mitochondria] + H2O2 [mitochondria] + NADH [mitochondria] + PPi [mitochondria] | several | - | - | -
(No1) | 1.87688e-05 prot_P09110 [extracellular] + pmet_HMR_6436 [mitochondria] → 3-carboxy-alpha-chromanol [mitochondria] + AMP [mitochondria] + H2O2 [mitochondria] + NADH [mitochondria] + PPi [mitochondria] + propanoyl-CoA [mitochondria] | several | - | - | -
(No2) | 1.52877e-07 prot_Q99714 [extracellular] + pmet_HMR_6436 [mitochondria] → 3-carboxy-alpha-chromanol [mitochondria] + AMP [mitochondria] + H2O2 [mitochondria] + NADH [mitochondria] + PPi [mitochondria] + propanoyl-CoA [mitochondria] | several | - | - | -
(No3) | 2.38368e-06 prot_P40939 [extracellular] + pmet_HMR_6436 [mitochondria] → 3-carboxy-alpha-chromanol [mitochondria] + AMP [mitochondria] + H2O2 [mitochondria] + NADH [mitochondria] + PPi [mitochondria] + propanoyl-CoA [mitochondria] | several | - | - | -
(No4) | 12.8601 prot_O15254 [extracellular] + pmet_HMR_6436 [mitochondria] → 3-carboxy-alpha-chromanol [mitochondria] + AMP [mitochondria] + H2O2 [mitochondria] + NADH [mitochondria] + PPi [mitochondria] + propanoyl-CoA [mitochondria] | several | - | - | -
(No5) | 8.41751e-07 prot_O00154 [extracellular] + pmet_HMR_6436 [mitochondria] → 3-carboxy-alpha-chromanol [mitochondria] + AMP [mitochondria] + H2O2 [mitochondria] + NADH [mitochondria] + PPi [mitochondria] + propanoyl-CoA [mitochondria] | several | - | - | -
(No6) | 1.59642e-07 prot_O14734 [extracellular] + pmet_HMR_6436 [mitochondria] → 3-carboxy-alpha-chromanol [mitochondria] + AMP [mitochondria] + H2O2 [mitochondria] + NADH [mitochondria] + PPi [mitochondria] + propanoyl-CoA [mitochondria] | several | - | - | -
(No8) | 4.90167e-08 prot_P30084 [extracellular] + pmet_HMR_6436 [mitochondria] → 3-carboxy-alpha-chromanol [mitochondria] + AMP [mitochondria] + H2O2 [mitochondria] + NADH [mitochondria] + PPi [mitochondria] + propanoyl-CoA [mitochondria] | several | - | - | -
(No10) | 1.41723e-06 prot_P51659 [extracellular] + pmet_HMR_6436 [mitochondria] → 3-carboxy-alpha-chromanol [mitochondria] + AMP [mitochondria] + H2O2 [mitochondria] + NADH [mitochondria] + PPi [mitochondria] + propanoyl-CoA [mitochondria] | several | - | - | -
(No11) | 1.87688e-05 prot_P55084 [extracellular] + pmet_HMR_6436 [mitochondria] → 3-carboxy-alpha-chromanol [mitochondria] + AMP [mitochondria] + H2O2 [mitochondria] + NADH [mitochondria] + PPi [mitochondria] + propanoyl-CoA [mitochondria] | several | - | - | -
(No12) | 1.52877e-07 prot_Q16836 [extracellular] + pmet_HMR_6436 [mitochondria] → 3-carboxy-alpha-chromanol [mitochondria] + AMP [mitochondria] + H2O2 [mitochondria] + NADH [mitochondria] + PPi [mitochondria] + propanoyl-CoA [mitochondria] | several | - | - | -
(No13) | 0.00957854 prot_O14975 [extracellular] + pmet_HMR_6436 [mitochondria] → 3-carboxy-alpha-chromanol [mitochondria] + AMP [mitochondria] + H2O2 [mitochondria] + NADH [mitochondria] + PPi [mitochondria] + propanoyl-CoA [mitochondria] | several | - | - | -
(No14) | 4.62963e-05 prot_Q5K4L6 [extracellular] + pmet_HMR_6436 [mitochondria] → 3-carboxy-alpha-chromanol [mitochondria] + AMP [mitochondria] + H2O2 [mitochondria] + NADH [mitochondria] + PPi [mitochondria] + propanoyl-CoA [mitochondria] | several | - | - | -
(No16) | 12.8601 prot_Q15067 [extracellular] + pmet_HMR_6436 [mitochondria] → 3-carboxy-alpha-chromanol [mitochondria] + AMP [mitochondria] + H2O2 [mitochondria] + NADH [mitochondria] + PPi [mitochondria] + propanoyl-CoA [mitochondria] | several | - | - | -
(No17) | 4.62963e-05 prot_Q96CM8 [extracellular] + pmet_HMR_6436 [mitochondria] → 3-carboxy-alpha-chromanol [mitochondria] + AMP [mitochondria] + H2O2 [mitochondria] + NADH [mitochondria] + PPi [mitochondria] + propanoyl-CoA [mitochondria] | several | - | - | -
(No18) | 4.62963e-05 prot_Q6P1M0 [extracellular] + pmet_HMR_6436 [mitochondria] → 3-carboxy-alpha-chromanol [mitochondria] + AMP [mitochondria] + H2O2 [mitochondria] + NADH [mitochondria] + PPi [mitochondria] + propanoyl-CoA [mitochondria] | several | - | - | -
(No19) | 1.87688e-05 prot_P42765 [extracellular] + pmet_HMR_6436 [mitochondria] → 3-carboxy-alpha-chromanol [mitochondria] + AMP [mitochondria] + H2O2 [mitochondria] + NADH [mitochondria] + PPi [mitochondria] + propanoyl-CoA [mitochondria] | several | - | - | -
(No20) | 4.62963e-05 prot_Q4G176 [extracellular] + pmet_HMR_6436 [mitochondria] → 3-carboxy-alpha-chromanol [mitochondria] + AMP [mitochondria] + H2O2 [mitochondria] + NADH [mitochondria] + PPi [mitochondria] + propanoyl-CoA [mitochondria] | several | - | - | -
(No21) | 8.41751e-07 prot_Q86TX2 [extracellular] + pmet_HMR_6436 [mitochondria] → 3-carboxy-alpha-chromanol [mitochondria] + AMP [mitochondria] + H2O2 [mitochondria] + NADH [mitochondria] + PPi [mitochondria] + propanoyl-CoA [mitochondria] | several | - | - | -
(No22) | 4.56121e-06 prot_Q9UHK6 [extracellular] + pmet_HMR_6436 [mitochondria] → 3-carboxy-alpha-chromanol [mitochondria] + AMP [mitochondria] + H2O2 [mitochondria] + NADH [mitochondria] + PPi [mitochondria] + propanoyl-CoA [mitochondria] | several | - | - | -
(No1) | 0.000606502 prot_Q9HBI6 [extracellular] + pmet_HMR_6441 [cytosol] → 13-hydroxy-gamma-tocotrienol [cytosol] + H2O [cytosol] + NADP+ [cytosol] | several | - | - | -
(No1) | 0.000606502 prot_Q9HBI6 [extracellular] + pmet_HMR_6442 [endoplasmic reticulum] → 13-hydroxy-gamma-tocotrienol [endoplasmic reticulum] + H2O [endoplasmic reticulum] + NADP+ [endoplasmic reticulum] | several | - | - | -
(No1) | 0.000606502 prot_Q9HBI6 [extracellular] + pmet_HMR_6443 [cytosol] → 13-carboxy-gamma-tocotrienol [cytosol] + H+ [cytosol] + H2O [cytosol] + NADP+ [cytosol] | several | - | - | -
(No1) | 0.000606502 prot_Q9HBI6 [extracellular] + pmet_HMR_6444 [endoplasmic reticulum] → 13-carboxy-gamma-tocotrienol [endoplasmic reticulum] + H+ [endoplasmic reticulum] + H2O [endoplasmic reticulum] + NADP+ [endoplasmic reticulum] | several | - | - | -
(No1) | 1.87688e-05 prot_P09110 [extracellular] + pmet_HMR_6448 [mitochondria] → 9-carboxy-gamma-tocotrienol [mitochondria] + acetyl-CoA [mitochondria] + AMP [mitochondria] + H2O2 [mitochondria] + NADH [mitochondria] + PPi [mitochondria] | several | - | - | -
(No2) | 1.52877e-07 prot_Q99714 [extracellular] + pmet_HMR_6448 [mitochondria] → 9-carboxy-gamma-tocotrienol [mitochondria] + acetyl-CoA [mitochondria] + AMP [mitochondria] + H2O2 [mitochondria] + NADH [mitochondria] + PPi [mitochondria] | several | - | - | -
(No3) | 2.38368e-06 prot_P40939 [extracellular] + pmet_HMR_6448 [mitochondria] → 9-carboxy-gamma-tocotrienol [mitochondria] + acetyl-CoA [mitochondria] + AMP [mitochondria] + H2O2 [mitochondria] + NADH [mitochondria] + PPi [mitochondria] | several | - | - | -
(No4) | 12.8601 prot_O15254 [extracellular] + pmet_HMR_6448 [mitochondria] → 9-carboxy-gamma-tocotrienol [mitochondria] + acetyl-CoA [mitochondria] + AMP [mitochondria] + H2O2 [mitochondria] + NADH [mitochondria] + PPi [mitochondria] | several | - | - | -
(No5) | 8.41751e-07 prot_O00154 [extracellular] + pmet_HMR_6448 [mitochondria] → 9-carboxy-gamma-tocotrienol [mitochondria] + acetyl-CoA [mitochondria] + AMP [mitochondria] + H2O2 [mitochondria] + NADH [mitochondria] + PPi [mitochondria] | several | - | - | -
(No6) | 1.59642e-07 prot_O14734 [extracellular] + pmet_HMR_6448 [mitochondria] → 9-carboxy-gamma-tocotrienol [mitochondria] + acetyl-CoA [mitochondria] + AMP [mitochondria] + H2O2 [mitochondria] + NADH [mitochondria] + PPi [mitochondria] | several | - | - | -
(No7) | 6.40937e-05 prot_Q16698 [extracellular] + pmet_HMR_6448 [mitochondria] → 9-carboxy-gamma-tocotrienol [mitochondria] + acetyl-CoA [mitochondria] + AMP [mitochondria] + H2O2 [mitochondria] + NADH [mitochondria] + PPi [mitochondria] | several | - | - | -
(No9) | 4.90167e-08 prot_P30084 [extracellular] + pmet_HMR_6448 [mitochondria] → 9-carboxy-gamma-tocotrienol [mitochondria] + acetyl-CoA [mitochondria] + AMP [mitochondria] + H2O2 [mitochondria] + NADH [mitochondria] + PPi [mitochondria] | several | - | - | -
(No11) | 1.41723e-06 prot_P51659 [extracellular] + pmet_HMR_6448 [mitochondria] → 9-carboxy-gamma-tocotrienol [mitochondria] + acetyl-CoA [mitochondria] + AMP [mitochondria] + H2O2 [mitochondria] + NADH [mitochondria] + PPi [mitochondria] | several | - | - | -
(No12) | 1.87688e-05 prot_P55084 [extracellular] + pmet_HMR_6448 [mitochondria] → 9-carboxy-gamma-tocotrienol [mitochondria] + acetyl-CoA [mitochondria] + AMP [mitochondria] + H2O2 [mitochondria] + NADH [mitochondria] + PPi [mitochondria] | several | - | - | -
(No13) | 1.52877e-07 prot_Q16836 [extracellular] + pmet_HMR_6448 [mitochondria] → 9-carboxy-gamma-tocotrienol [mitochondria] + acetyl-CoA [mitochondria] + AMP [mitochondria] + H2O2 [mitochondria] + NADH [mitochondria] + PPi [mitochondria] | several | - | - | -
(No14) | 0.00957854 prot_O14975 [extracellular] + pmet_HMR_6448 [mitochondria] → 9-carboxy-gamma-tocotrienol [mitochondria] + acetyl-CoA [mitochondria] + AMP [mitochondria] + H2O2 [mitochondria] + NADH [mitochondria] + PPi [mitochondria] | several | - | - | -
(No15) | 4.62963e-05 prot_Q5K4L6 [extracellular] + pmet_HMR_6448 [mitochondria] → 9-carboxy-gamma-tocotrienol [mitochondria] + acetyl-CoA [mitochondria] + AMP [mitochondria] + H2O2 [mitochondria] + NADH [mitochondria] + PPi [mitochondria] | several | - | - | -
(No17) | 12.8601 prot_Q15067 [extracellular] + pmet_HMR_6448 [mitochondria] → 9-carboxy-gamma-tocotrienol [mitochondria] + acetyl-CoA [mitochondria] + AMP [mitochondria] + H2O2 [mitochondria] + NADH [mitochondria] + PPi [mitochondria] | several | - | - | -
(No18) | 4.62963e-05 prot_Q96CM8 [extracellular] + pmet_HMR_6448 [mitochondria] → 9-carboxy-gamma-tocotrienol [mitochondria] + acetyl-CoA [mitochondria] + AMP [mitochondria] + H2O2 [mitochondria] + NADH [mitochondria] + PPi [mitochondria] | several | - | - | -
(No19) | 4.62963e-05 prot_Q6P1M0 [extracellular] + pmet_HMR_6448 [mitochondria] → 9-carboxy-gamma-tocotrienol [mitochondria] + acetyl-CoA [mitochondria] + AMP [mitochondria] + H2O2 [mitochondria] + NADH [mitochondria] + PPi [mitochondria] | several | - | - | -
(No20) | 1.87688e-05 prot_P42765 [extracellular] + pmet_HMR_6448 [mitochondria] → 9-carboxy-gamma-tocotrienol [mitochondria] + acetyl-CoA [mitochondria] + AMP [mitochondria] + H2O2 [mitochondria] + NADH [mitochondria] + PPi [mitochondria] | several | - | - | -
(No21) | 1.0175e-05 prot_P42126 [extracellular] + pmet_HMR_6448 [mitochondria] → 9-carboxy-gamma-tocotrienol [mitochondria] + acetyl-CoA [mitochondria] + AMP [mitochondria] + H2O2 [mitochondria] + NADH [mitochondria] + PPi [mitochondria] | several | - | - | -
(No22) | 4.62963e-05 prot_Q4G176 [extracellular] + pmet_HMR_6448 [mitochondria] → 9-carboxy-gamma-tocotrienol [mitochondria] + acetyl-CoA [mitochondria] + AMP [mitochondria] + H2O2 [mitochondria] + NADH [mitochondria] + PPi [mitochondria] | several | - | - | -
(No23) | 8.41751e-07 prot_Q86TX2 [extracellular] + pmet_HMR_6448 [mitochondria] → 9-carboxy-gamma-tocotrienol [mitochondria] + acetyl-CoA [mitochondria] + AMP [mitochondria] + H2O2 [mitochondria] + NADH [mitochondria] + PPi [mitochondria] | several | - | - | -
(No24) | 1.0175e-05 prot_O75521 [extracellular] + pmet_HMR_6448 [mitochondria] → 9-carboxy-gamma-tocotrienol [mitochondria] + acetyl-CoA [mitochondria] + AMP [mitochondria] + H2O2 [mitochondria] + NADH [mitochondria] + PPi [mitochondria] | several | - | - | -
(No25) | 4.56121e-06 prot_Q9UHK6 [extracellular] + pmet_HMR_6448 [mitochondria] → 9-carboxy-gamma-tocotrienol [mitochondria] + acetyl-CoA [mitochondria] + AMP [mitochondria] + H2O2 [mitochondria] + NADH [mitochondria] + PPi [mitochondria] | several | - | - | -
(No26) | 6.40937e-05 prot_Q9NUI1 [extracellular] + pmet_HMR_6448 [mitochondria] → 9-carboxy-gamma-tocotrienol [mitochondria] + acetyl-CoA [mitochondria] + AMP [mitochondria] + H2O2 [mitochondria] + NADH [mitochondria] + PPi [mitochondria] | several | - | - | -
(No1) | 1.87688e-05 prot_P09110 [extracellular] + pmet_HMR_6450 [mitochondria] → 7-carboxy-gamma-tocotrienol [mitochondria] + AMP [mitochondria] + H2O2 [mitochondria] + NADH [mitochondria] + PPi [mitochondria] + propanoyl-CoA [mitochondria] | several | - | - | -
(No2) | 1.52877e-07 prot_Q99714 [extracellular] + pmet_HMR_6450 [mitochondria] → 7-carboxy-gamma-tocotrienol [mitochondria] + AMP [mitochondria] + H2O2 [mitochondria] + NADH [mitochondria] + PPi [mitochondria] + propanoyl-CoA [mitochondria] | several | - | - | -
(No3) | 2.38368e-06 prot_P40939 [extracellular] + pmet_HMR_6450 [mitochondria] → 7-carboxy-gamma-tocotrienol [mitochondria] + AMP [mitochondria] + H2O2 [mitochondria] + NADH [mitochondria] + PPi [mitochondria] + propanoyl-CoA [mitochondria] | several | - | - | -
(No4) | 12.8601 prot_O15254 [extracellular] + pmet_HMR_6450 [mitochondria] → 7-carboxy-gamma-tocotrienol [mitochondria] + AMP [mitochondria] + H2O2 [mitochondria] + NADH [mitochondria] + PPi [mitochondria] + propanoyl-CoA [mitochondria] | several | - | - | -
(No5) | 8.41751e-07 prot_O00154 [extracellular] + pmet_HMR_6450 [mitochondria] → 7-carboxy-gamma-tocotrienol [mitochondria] + AMP [mitochondria] + H2O2 [mitochondria] + NADH [mitochondria] + PPi [mitochondria] + propanoyl-CoA [mitochondria] | several | - | - | -
(No6) | 1.59642e-07 prot_O14734 [extracellular] + pmet_HMR_6450 [mitochondria] → 7-carboxy-gamma-tocotrienol [mitochondria] + AMP [mitochondria] + H2O2 [mitochondria] + NADH [mitochondria] + PPi [mitochondria] + propanoyl-CoA [mitochondria] | several | - | - | -
(No8) | 4.90167e-08 prot_P30084 [extracellular] + pmet_HMR_6450 [mitochondria] → 7-carboxy-gamma-tocotrienol [mitochondria] + AMP [mitochondria] + H2O2 [mitochondria] + NADH [mitochondria] + PPi [mitochondria] + propanoyl-CoA [mitochondria] | several | - | - | -
(No10) | 1.41723e-06 prot_P51659 [extracellular] + pmet_HMR_6450 [mitochondria] → 7-carboxy-gamma-tocotrienol [mitochondria] + AMP [mitochondria] + H2O2 [mitochondria] + NADH [mitochondria] + PPi [mitochondria] + propanoyl-CoA [mitochondria] | several | - | - | -
(No11) | 1.87688e-05 prot_P55084 [extracellular] + pmet_HMR_6450 [mitochondria] → 7-carboxy-gamma-tocotrienol [mitochondria] + AMP [mitochondria] + H2O2 [mitochondria] + NADH [mitochondria] + PPi [mitochondria] + propanoyl-CoA [mitochondria] | several | - | - | -
(No12) | 1.52877e-07 prot_Q16836 [extracellular] + pmet_HMR_6450 [mitochondria] → 7-carboxy-gamma-tocotrienol [mitochondria] + AMP [mitochondria] + H2O2 [mitochondria] + NADH [mitochondria] + PPi [mitochondria] + propanoyl-CoA [mitochondria] | several | - | - | -
(No13) | 0.00957854 prot_O14975 [extracellular] + pmet_HMR_6450 [mitochondria] → 7-carboxy-gamma-tocotrienol [mitochondria] + AMP [mitochondria] + H2O2 [mitochondria] + NADH [mitochondria] + PPi [mitochondria] + propanoyl-CoA [mitochondria] | several | - | - | -
(No14) | 4.62963e-05 prot_Q5K4L6 [extracellular] + pmet_HMR_6450 [mitochondria] → 7-carboxy-gamma-tocotrienol [mitochondria] + AMP [mitochondria] + H2O2 [mitochondria] + NADH [mitochondria] + PPi [mitochondria] + propanoyl-CoA [mitochondria] | several | - | - | -
(No16) | 12.8601 prot_Q15067 [extracellular] + pmet_HMR_6450 [mitochondria] → 7-carboxy-gamma-tocotrienol [mitochondria] + AMP [mitochondria] + H2O2 [mitochondria] + NADH [mitochondria] + PPi [mitochondria] + propanoyl-CoA [mitochondria] | several | - | - | -
(No17) | 4.62963e-05 prot_Q96CM8 [extracellular] + pmet_HMR_6450 [mitochondria] → 7-carboxy-gamma-tocotrienol [mitochondria] + AMP [mitochondria] + H2O2 [mitochondria] + NADH [mitochondria] + PPi [mitochondria] + propanoyl-CoA [mitochondria] | several | - | - | -
(No18) | 4.62963e-05 prot_Q6P1M0 [extracellular] + pmet_HMR_6450 [mitochondria] → 7-carboxy-gamma-tocotrienol [mitochondria] + AMP [mitochondria] + H2O2 [mitochondria] + NADH [mitochondria] + PPi [mitochondria] + propanoyl-CoA [mitochondria] | several | - | - | -
(No19) | 1.87688e-05 prot_P42765 [extracellular] + pmet_HMR_6450 [mitochondria] → 7-carboxy-gamma-tocotrienol [mitochondria] + AMP [mitochondria] + H2O2 [mitochondria] + NADH [mitochondria] + PPi [mitochondria] + propanoyl-CoA [mitochondria] | several | - | - | -
(No20) | 4.62963e-05 prot_Q4G176 [extracellular] + pmet_HMR_6450 [mitochondria] → 7-carboxy-gamma-tocotrienol [mitochondria] + AMP [mitochondria] + H2O2 [mitochondria] + NADH [mitochondria] + PPi [mitochondria] + propanoyl-CoA [mitochondria] | several | - | - | -
(No21) | 8.41751e-07 prot_Q86TX2 [extracellular] + pmet_HMR_6450 [mitochondria] → 7-carboxy-gamma-tocotrienol [mitochondria] + AMP [mitochondria] + H2O2 [mitochondria] + NADH [mitochondria] + PPi [mitochondria] + propanoyl-CoA [mitochondria] | several | - | - | -
(No22) | 4.56121e-06 prot_Q9UHK6 [extracellular] + pmet_HMR_6450 [mitochondria] → 7-carboxy-gamma-tocotrienol [mitochondria] + AMP [mitochondria] + H2O2 [mitochondria] + NADH [mitochondria] + PPi [mitochondria] + propanoyl-CoA [mitochondria] | several | - | - | -
(No1) | 1.87688e-05 prot_P09110 [extracellular] + pmet_HMR_6451 [mitochondria] → 5-carboxy-gamma-chromanol [mitochondria] + acetyl-CoA [mitochondria] + AMP [mitochondria] + H2O2 [mitochondria] + NADH [mitochondria] + PPi [mitochondria] | several | - | - | -
(No2) | 1.52877e-07 prot_Q99714 [extracellular] + pmet_HMR_6451 [mitochondria] → 5-carboxy-gamma-chromanol [mitochondria] + acetyl-CoA [mitochondria] + AMP [mitochondria] + H2O2 [mitochondria] + NADH [mitochondria] + PPi [mitochondria] | several | - | - | -
(No3) | 2.38368e-06 prot_P40939 [extracellular] + pmet_HMR_6451 [mitochondria] → 5-carboxy-gamma-chromanol [mitochondria] + acetyl-CoA [mitochondria] + AMP [mitochondria] + H2O2 [mitochondria] + NADH [mitochondria] + PPi [mitochondria] | several | - | - | -
(No4) | 12.8601 prot_O15254 [extracellular] + pmet_HMR_6451 [mitochondria] → 5-carboxy-gamma-chromanol [mitochondria] + acetyl-CoA [mitochondria] + AMP [mitochondria] + H2O2 [mitochondria] + NADH [mitochondria] + PPi [mitochondria] | several | - | - | -
(No5) | 8.41751e-07 prot_O00154 [extracellular] + pmet_HMR_6451 [mitochondria] → 5-carboxy-gamma-chromanol [mitochondria] + acetyl-CoA [mitochondria] + AMP [mitochondria] + H2O2 [mitochondria] + NADH [mitochondria] + PPi [mitochondria] | several | - | - | -
(No6) | 1.59642e-07 prot_O14734 [extracellular] + pmet_HMR_6451 [mitochondria] → 5-carboxy-gamma-chromanol [mitochondria] + acetyl-CoA [mitochondria] + AMP [mitochondria] + H2O2 [mitochondria] + NADH [mitochondria] + PPi [mitochondria] | several | - | - | -
(No7) | 6.40937e-05 prot_Q16698 [extracellular] + pmet_HMR_6451 [mitochondria] → 5-carboxy-gamma-chromanol [mitochondria] + acetyl-CoA [mitochondria] + AMP [mitochondria] + H2O2 [mitochondria] + NADH [mitochondria] + PPi [mitochondria] | several | - | - | -
(No9) | 4.90167e-08 prot_P30084 [extracellular] + pmet_HMR_6451 [mitochondria] → 5-carboxy-gamma-chromanol [mitochondria] + acetyl-CoA [mitochondria] + AMP [mitochondria] + H2O2 [mitochondria] + NADH [mitochondria] + PPi [mitochondria] | several | - | - | -
(No11) | 1.41723e-06 prot_P51659 [extracellular] + pmet_HMR_6451 [mitochondria] → 5-carboxy-gamma-chromanol [mitochondria] + acetyl-CoA [mitochondria] + AMP [mitochondria] + H2O2 [mitochondria] + NADH [mitochondria] + PPi [mitochondria] | several | - | - | -
(No12) | 1.87688e-05 prot_P55084 [extracellular] + pmet_HMR_6451 [mitochondria] → 5-carboxy-gamma-chromanol [mitochondria] + acetyl-CoA [mitochondria] + AMP [mitochondria] + H2O2 [mitochondria] + NADH [mitochondria] + PPi [mitochondria] | several | - | - | -
(No13) | 1.52877e-07 prot_Q16836 [extracellular] + pmet_HMR_6451 [mitochondria] → 5-carboxy-gamma-chromanol [mitochondria] + acetyl-CoA [mitochondria] + AMP [mitochondria] + H2O2 [mitochondria] + NADH [mitochondria] + PPi [mitochondria] | several | - | - | -
(No14) | 0.00957854 prot_O14975 [extracellular] + pmet_HMR_6451 [mitochondria] → 5-carboxy-gamma-chromanol [mitochondria] + acetyl-CoA [mitochondria] + AMP [mitochondria] + H2O2 [mitochondria] + NADH [mitochondria] + PPi [mitochondria] | several | - | - | -
(No15) | 4.62963e-05 prot_Q5K4L6 [extracellular] + pmet_HMR_6451 [mitochondria] → 5-carboxy-gamma-chromanol [mitochondria] + acetyl-CoA [mitochondria] + AMP [mitochondria] + H2O2 [mitochondria] + NADH [mitochondria] + PPi [mitochondria] | several | - | - | -
(No17) | 12.8601 prot_Q15067 [extracellular] + pmet_HMR_6451 [mitochondria] → 5-carboxy-gamma-chromanol [mitochondria] + acetyl-CoA [mitochondria] + AMP [mitochondria] + H2O2 [mitochondria] + NADH [mitochondria] + PPi [mitochondria] | several | - | - | -
(No18) | 4.62963e-05 prot_Q96CM8 [extracellular] + pmet_HMR_6451 [mitochondria] → 5-carboxy-gamma-chromanol [mitochondria] + acetyl-CoA [mitochondria] + AMP [mitochondria] + H2O2 [mitochondria] + NADH [mitochondria] + PPi [mitochondria] | several | - | - | -
(No19) | 4.62963e-05 prot_Q6P1M0 [extracellular] + pmet_HMR_6451 [mitochondria] → 5-carboxy-gamma-chromanol [mitochondria] + acetyl-CoA [mitochondria] + AMP [mitochondria] + H2O2 [mitochondria] + NADH [mitochondria] + PPi [mitochondria] | several | - | - | -
(No20) | 1.87688e-05 prot_P42765 [extracellular] + pmet_HMR_6451 [mitochondria] → 5-carboxy-gamma-chromanol [mitochondria] + acetyl-CoA [mitochondria] + AMP [mitochondria] + H2O2 [mitochondria] + NADH [mitochondria] + PPi [mitochondria] | several | - | - | -
(No21) | 1.0175e-05 prot_P42126 [extracellular] + pmet_HMR_6451 [mitochondria] → 5-carboxy-gamma-chromanol [mitochondria] + acetyl-CoA [mitochondria] + AMP [mitochondria] + H2O2 [mitochondria] + NADH [mitochondria] + PPi [mitochondria] | several | - | - | -
(No22) | 4.62963e-05 prot_Q4G176 [extracellular] + pmet_HMR_6451 [mitochondria] → 5-carboxy-gamma-chromanol [mitochondria] + acetyl-CoA [mitochondria] + AMP [mitochondria] + H2O2 [mitochondria] + NADH [mitochondria] + PPi [mitochondria] | several | - | - | -
(No23) | 8.41751e-07 prot_Q86TX2 [extracellular] + pmet_HMR_6451 [mitochondria] → 5-carboxy-gamma-chromanol [mitochondria] + acetyl-CoA [mitochondria] + AMP [mitochondria] + H2O2 [mitochondria] + NADH [mitochondria] + PPi [mitochondria] | several | - | - | -
(No24) | 1.0175e-05 prot_O75521 [extracellular] + pmet_HMR_6451 [mitochondria] → 5-carboxy-gamma-chromanol [mitochondria] + acetyl-CoA [mitochondria] + AMP [mitochondria] + H2O2 [mitochondria] + NADH [mitochondria] + PPi [mitochondria] | several | - | - | -
(No25) | 4.56121e-06 prot_Q9UHK6 [extracellular] + pmet_HMR_6451 [mitochondria] → 5-carboxy-gamma-chromanol [mitochondria] + acetyl-CoA [mitochondria] + AMP [mitochondria] + H2O2 [mitochondria] + NADH [mitochondria] + PPi [mitochondria] | several | - | - | -
(No26) | 6.40937e-05 prot_Q9NUI1 [extracellular] + pmet_HMR_6451 [mitochondria] → 5-carboxy-gamma-chromanol [mitochondria] + acetyl-CoA [mitochondria] + AMP [mitochondria] + H2O2 [mitochondria] + NADH [mitochondria] + PPi [mitochondria] | several | - | - | -
(No1) | 1.87688e-05 prot_P09110 [extracellular] + pmet_HMR_6453 [mitochondria] → AMP [mitochondria] + gamma-carboxyethyl-hydroxychroman [mitochondria] + H2O2 [mitochondria] + NADH [mitochondria] + PPi [mitochondria] + propanoyl-CoA [mitochondria] | several | - | - | -
(No2) | 1.52877e-07 prot_Q99714 [extracellular] + pmet_HMR_6453 [mitochondria] → AMP [mitochondria] + gamma-carboxyethyl-hydroxychroman [mitochondria] + H2O2 [mitochondria] + NADH [mitochondria] + PPi [mitochondria] + propanoyl-CoA [mitochondria] | several | - | - | -
(No3) | 2.38368e-06 prot_P40939 [extracellular] + pmet_HMR_6453 [mitochondria] → AMP [mitochondria] + gamma-carboxyethyl-hydroxychroman [mitochondria] + H2O2 [mitochondria] + NADH [mitochondria] + PPi [mitochondria] + propanoyl-CoA [mitochondria] | several | - | - | -
(No4) | 12.8601 prot_O15254 [extracellular] + pmet_HMR_6453 [mitochondria] → AMP [mitochondria] + gamma-carboxyethyl-hydroxychroman [mitochondria] + H2O2 [mitochondria] + NADH [mitochondria] + PPi [mitochondria] + propanoyl-CoA [mitochondria] | several | - | - | -
(No5) | 8.41751e-07 prot_O00154 [extracellular] + pmet_HMR_6453 [mitochondria] → AMP [mitochondria] + gamma-carboxyethyl-hydroxychroman [mitochondria] + H2O2 [mitochondria] + NADH [mitochondria] + PPi [mitochondria] + propanoyl-CoA [mitochondria] | several | - | - | -
(No6) | 1.59642e-07 prot_O14734 [extracellular] + pmet_HMR_6453 [mitochondria] → AMP [mitochondria] + gamma-carboxyethyl-hydroxychroman [mitochondria] + H2O2 [mitochondria] + NADH [mitochondria] + PPi [mitochondria] + propanoyl-CoA [mitochondria] | several | - | - | -
(No8) | 4.90167e-08 prot_P30084 [extracellular] + pmet_HMR_6453 [mitochondria] → AMP [mitochondria] + gamma-carboxyethyl-hydroxychroman [mitochondria] + H2O2 [mitochondria] + NADH [mitochondria] + PPi [mitochondria] + propanoyl-CoA [mitochondria] | several | - | - | -
(No10) | 1.41723e-06 prot_P51659 [extracellular] + pmet_HMR_6453 [mitochondria] → AMP [mitochondria] + gamma-carboxyethyl-hydroxychroman [mitochondria] + H2O2 [mitochondria] + NADH [mitochondria] + PPi [mitochondria] + propanoyl-CoA [mitochondria] | several | - | - | -
(No11) | 1.87688e-05 prot_P55084 [extracellular] + pmet_HMR_6453 [mitochondria] → AMP [mitochondria] + gamma-carboxyethyl-hydroxychroman [mitochondria] + H2O2 [mitochondria] + NADH [mitochondria] + PPi [mitochondria] + propanoyl-CoA [mitochondria] | several | - | - | -
(No12) | 1.52877e-07 prot_Q16836 [extracellular] + pmet_HMR_6453 [mitochondria] → AMP [mitochondria] + gamma-carboxyethyl-hydroxychroman [mitochondria] + H2O2 [mitochondria] + NADH [mitochondria] + PPi [mitochondria] + propanoyl-CoA [mitochondria] | several | - | - | -
(No13) | 0.00957854 prot_O14975 [extracellular] + pmet_HMR_6453 [mitochondria] → AMP [mitochondria] + gamma-carboxyethyl-hydroxychroman [mitochondria] + H2O2 [mitochondria] + NADH [mitochondria] + PPi [mitochondria] + propanoyl-CoA [mitochondria] | several | - | - | -
(No14) | 4.62963e-05 prot_Q5K4L6 [extracellular] + pmet_HMR_6453 [mitochondria] → AMP [mitochondria] + gamma-carboxyethyl-hydroxychroman [mitochondria] + H2O2 [mitochondria] + NADH [mitochondria] + PPi [mitochondria] + propanoyl-CoA [mitochondria] | several | - | - | -
(No16) | 12.8601 prot_Q15067 [extracellular] + pmet_HMR_6453 [mitochondria] → AMP [mitochondria] + gamma-carboxyethyl-hydroxychroman [mitochondria] + H2O2 [mitochondria] + NADH [mitochondria] + PPi [mitochondria] + propanoyl-CoA [mitochondria] | several | - | - | -
(No17) | 4.62963e-05 prot_Q96CM8 [extracellular] + pmet_HMR_6453 [mitochondria] → AMP [mitochondria] + gamma-carboxyethyl-hydroxychroman [mitochondria] + H2O2 [mitochondria] + NADH [mitochondria] + PPi [mitochondria] + propanoyl-CoA [mitochondria] | several | - | - | -
(No18) | 4.62963e-05 prot_Q6P1M0 [extracellular] + pmet_HMR_6453 [mitochondria] → AMP [mitochondria] + gamma-carboxyethyl-hydroxychroman [mitochondria] + H2O2 [mitochondria] + NADH [mitochondria] + PPi [mitochondria] + propanoyl-CoA [mitochondria] | several | - | - | -
(No19) | 1.87688e-05 prot_P42765 [extracellular] + pmet_HMR_6453 [mitochondria] → AMP [mitochondria] + gamma-carboxyethyl-hydroxychroman [mitochondria] + H2O2 [mitochondria] + NADH [mitochondria] + PPi [mitochondria] + propanoyl-CoA [mitochondria] | several | - | - | -
(No20) | 4.62963e-05 prot_Q4G176 [extracellular] + pmet_HMR_6453 [mitochondria] → AMP [mitochondria] + gamma-carboxyethyl-hydroxychroman [mitochondria] + H2O2 [mitochondria] + NADH [mitochondria] + PPi [mitochondria] + propanoyl-CoA [mitochondria] | several | - | - | -
(No21) | 8.41751e-07 prot_Q86TX2 [extracellular] + pmet_HMR_6453 [mitochondria] → AMP [mitochondria] + gamma-carboxyethyl-hydroxychroman [mitochondria] + H2O2 [mitochondria] + NADH [mitochondria] + PPi [mitochondria] + propanoyl-CoA [mitochondria] | several | - | - | -
(No22) | 4.56121e-06 prot_Q9UHK6 [extracellular] + pmet_HMR_6453 [mitochondria] → AMP [mitochondria] + gamma-carboxyethyl-hydroxychroman [mitochondria] + H2O2 [mitochondria] + NADH [mitochondria] + PPi [mitochondria] + propanoyl-CoA [mitochondria] | several | - | - | -
(No1) | 0.000606502 prot_Q9HBI6 [extracellular] + pmet_HMR_6464 [cytosol] → 13-hydroxy-gamma-tocopherol [cytosol] + H2O [cytosol] + NADP+ [cytosol] | several | - | - | -
(No1) | 0.000606502 prot_Q9HBI6 [extracellular] + pmet_HMR_6465 [endoplasmic reticulum] → 13-hydroxy-gamma-tocopherol [endoplasmic reticulum] + H2O [endoplasmic reticulum] + NADP+ [endoplasmic reticulum] | several | - | - | -
(No1) | 0.000606502 prot_Q9HBI6 [extracellular] + pmet_HMR_6466 [cytosol] → 13-carboxy-gamma-tocopherol [cytosol] + H+ [cytosol] + H2O [cytosol] + NADP+ [cytosol] | several | - | - | -
(No1) | 0.000606502 prot_Q9HBI6 [extracellular] + pmet_HMR_6467 [endoplasmic reticulum] → 13-carboxy-gamma-tocopherol [endoplasmic reticulum] + H+ [endoplasmic reticulum] + H2O [endoplasmic reticulum] + NADP+ [endoplasmic reticulum] | several | - | - | -
(No1) | 1.87688e-05 prot_P09110 [extracellular] + pmet_HMR_6471 [mitochondria] → 9-carboxy-gamma-chromanol [mitochondria] + acetyl-CoA [mitochondria] + AMP [mitochondria] + H2O2 [mitochondria] + NADH [mitochondria] + PPi [mitochondria] | several | - | - | -
(No2) | 1.52877e-07 prot_Q99714 [extracellular] + pmet_HMR_6471 [mitochondria] → 9-carboxy-gamma-chromanol [mitochondria] + acetyl-CoA [mitochondria] + AMP [mitochondria] + H2O2 [mitochondria] + NADH [mitochondria] + PPi [mitochondria] | several | - | - | -
(No3) | 2.38368e-06 prot_P40939 [extracellular] + pmet_HMR_6471 [mitochondria] → 9-carboxy-gamma-chromanol [mitochondria] + acetyl-CoA [mitochondria] + AMP [mitochondria] + H2O2 [mitochondria] + NADH [mitochondria] + PPi [mitochondria] | several | - | - | -
(No4) | 12.8601 prot_O15254 [extracellular] + pmet_HMR_6471 [mitochondria] → 9-carboxy-gamma-chromanol [mitochondria] + acetyl-CoA [mitochondria] + AMP [mitochondria] + H2O2 [mitochondria] + NADH [mitochondria] + PPi [mitochondria] | several | - | - | -
(No5) | 8.41751e-07 prot_O00154 [extracellular] + pmet_HMR_6471 [mitochondria] → 9-carboxy-gamma-chromanol [mitochondria] + acetyl-CoA [mitochondria] + AMP [mitochondria] + H2O2 [mitochondria] + NADH [mitochondria] + PPi [mitochondria] | several | - | - | -
(No6) | 1.59642e-07 prot_O14734 [extracellular] + pmet_HMR_6471 [mitochondria] → 9-carboxy-gamma-chromanol [mitochondria] + acetyl-CoA [mitochondria] + AMP [mitochondria] + H2O2 [mitochondria] + NADH [mitochondria] + PPi [mitochondria] | several | - | - | -
(No8) | 4.90167e-08 prot_P30084 [extracellular] + pmet_HMR_6471 [mitochondria] → 9-carboxy-gamma-chromanol [mitochondria] + acetyl-CoA [mitochondria] + AMP [mitochondria] + H2O2 [mitochondria] + NADH [mitochondria] + PPi [mitochondria] | several | - | - | -
(No10) | 1.41723e-06 prot_P51659 [extracellular] + pmet_HMR_6471 [mitochondria] → 9-carboxy-gamma-chromanol [mitochondria] + acetyl-CoA [mitochondria] + AMP [mitochondria] + H2O2 [mitochondria] + NADH [mitochondria] + PPi [mitochondria] | several | - | - | -
(No11) | 1.87688e-05 prot_P55084 [extracellular] + pmet_HMR_6471 [mitochondria] → 9-carboxy-gamma-chromanol [mitochondria] + acetyl-CoA [mitochondria] + AMP [mitochondria] + H2O2 [mitochondria] + NADH [mitochondria] + PPi [mitochondria] | several | - | - | -
(No12) | 1.52877e-07 prot_Q16836 [extracellular] + pmet_HMR_6471 [mitochondria] → 9-carboxy-gamma-chromanol [mitochondria] + acetyl-CoA [mitochondria] + AMP [mitochondria] + H2O2 [mitochondria] + NADH [mitochondria] + PPi [mitochondria] | several | - | - | -
(No13) | 0.00957854 prot_O14975 [extracellular] + pmet_HMR_6471 [mitochondria] → 9-carboxy-gamma-chromanol [mitochondria] + acetyl-CoA [mitochondria] + AMP [mitochondria] + H2O2 [mitochondria] + NADH [mitochondria] + PPi [mitochondria] | several | - | - | -
(No14) | 4.62963e-05 prot_Q5K4L6 [extracellular] + pmet_HMR_6471 [mitochondria] → 9-carboxy-gamma-chromanol [mitochondria] + acetyl-CoA [mitochondria] + AMP [mitochondria] + H2O2 [mitochondria] + NADH [mitochondria] + PPi [mitochondria] | several | - | - | -
(No16) | 12.8601 prot_Q15067 [extracellular] + pmet_HMR_6471 [mitochondria] → 9-carboxy-gamma-chromanol [mitochondria] + acetyl-CoA [mitochondria] + AMP [mitochondria] + H2O2 [mitochondria] + NADH [mitochondria] + PPi [mitochondria] | several | - | - | -

Subsystem: Transport